Lactobacillus curvatus NRIC0822 (Tjmoutinho/Lactobacillus): Pentose phosphate pathway
Organism: Latilactobacillus curvatus
11 reactions and 15 genes.
The model file names no subsystems; reactions are grouped by the subsystem or pathway that their identifiers have in BiGG, VMH, KEGG or MetaCyc, so a group may be only a fragment of its pathway.

reaction | equation | compartment | EC | gene rule | PMID
rxn00772_c: ATP:D-ribose 5-phosphotransferase | ATP + D-Ribose <=> ADP + H+ + ribose-5-phosphate | cytosol | 2.7.1.15 | 28038_._10_._peg_._20 | -
rxn00770_c: ATP:D-ribose-5-phosphate diphosphotransferase | ATP + ribose-5-phosphate <=> AMP + H+ + PRPP | cytosol | 2.7.6.1 | 28038_._10_._peg_._1882 | -
rxn00778_c: D-Ribose 1,5-phosphomutase | Ribose 1-phosphate <=> ribose-5-phosphate | cytosol | 5.4.2.2, 5.4.2.7 | 28038_._10_._peg_._411 or 28038_._10_._peg_._567 | -
rxn01123_c: ATP:2-dehydro-3-deoxy-D-gluconate 6-phosphotransferase | ATP + 2-keto-3-deoxygluconate <=> ADP + H+ + 2-Keto-3-deoxy-6-phosphogluconate | cytosol | 2.7.1.178, 2.7.1.45 | 28038_._10_._peg_._1231 or 28038_._10_._peg_._1641 | -
rxn01987_c: Deoxyribokinase | ADP + H+ + deoxyribose-5-phosphate <=> ATP + Thyminose | cytosol | 2.7.1.15 | 28038_._10_._peg_._20 | -
rxn01275_c: ATP:D-Gluconate 6-phosphotransferase | ATP + GLCN <=> ADP + H+ + 6-Phospho-D-gluconate | cytosol | 2.7.1.12 | 28038_._10_._peg_._372 or 28038_._10_._peg_._372 | -
rxn01115_c: 6-Phospho-D-gluconate:NADP+ 2-oxidoreductase (decarboxylating) | NADP + 6-Phospho-D-gluconate => NADPH + CO2 + D-Ribulose5-phosphate | cytosol | 1.1.1.351, 1.1.1.44 | 28038_._10_._peg_._1189 or 28038_._10_._peg_._371 | -
rxn01116_c: D-Ribulose-5-phosphate 3-epimerase | D-Ribulose5-phosphate <=> D-Xylulose5-phosphate | cytosol | 5.1.3.1 | 28038_._10_._peg_._84 or (28038_._10_._peg_._299 or 28038_._10_._peg_._708) | -
rxn01187_c: D-Xylulose 5-phosphate D-glyceraldehyde-3-phosphate-lyase (adding phosphate; acetyl-phosphate-forming) | Phosphate + D-Xylulose5-phosphate => H2O + Glyceraldehyde3-phosphate + Acetylphosphate | cytosol | 4.1.2.22, 4.1.2.9 | 28038_._10_._peg_._368 | -
rxn01975_c: beta-D-Glucose-6-phosphate:NADP+ 1-oxoreductase | NADP + beta-D-Glucose 6-phosphate <=> NADPH + H+ + 6-phospho-D-glucono-1-5-lactone | cytosol | 1.1.1.49 | 28038_._10_._peg_._1414 | -
rxn01476_c: 6-Phospho-D-glucono-1,5-lactone lactonohydrolase | H2O + 6-phospho-D-glucono-1-5-lactone => H+ + 6-Phospho-D-gluconate | cytosol | 3.1.1.31 | 28038_._10_._peg_._1727 | -